One subsystem of 1950623.0 (lanl/friendlyNets), a genome-scale metabolic model of Bacteroidales bacterium UBA5342: 14 reactions and 26 genes.
The model file names no subsystems; reactions are grouped by the subsystem or pathway that their identifiers have in BiGG, VMH, KEGG or MetaCyc, so a group may be only a fragment of its pathway.

1. ATP:oxaloacetate carboxy-lyase (transphosphorylating;phosphoenolpyruvate-forming), EC 4.1.1.49
   Oxaloacetate + ATP → CO2 + Phosphoenolpyruvate + ADP  (cytosol)
   Genes: MDA3822861.1

2. 2-phospho-D-glycerate hydro-lyase (phosphoenolpyruvate-forming), EC 4.2.1.11
   2-Phospho-D-glycerate ⇌ H2O + Phosphoenolpyruvate  (cytosol)
   Genes: MDA3821016.1

3. GTP:oxaloacetate carboxy-lyase (adding GTP;phosphoenolpyruvate-forming), EC 4.1.1.32
   Oxaloacetate + GTP → CO2 + GDP + Phosphoenolpyruvate  (cytosol)
   Genes: MDA3821823.1

4. (S)-Lactate:NAD+ oxidoreductase, EC 1.1.1.27
   NAD + L-Lactate ⇌ NADH + Pyruvate + H+  (cytosol)
   Genes: MDA3822719.1

5. ATP:pyruvate 2-O-phosphotransferase, EC 2.7.1.40
   ATP + Pyruvate → ADP + Phosphoenolpyruvate + H+  (cytosol)
   Genes: MDA3821695.1

6. pyruvate:thiamin diphosphate acetaldehydetransferase (decarboxylating), EC 1.2.4.1, 2.2.1.6, 4.1.1.1
   Pyruvate + TPP + H+ → 2-Hydroxyethyl-ThPP + CO2  (cytosol)
   Genes: MDA3824012.1 and (MDA3821356.1 or MDA3821849.1 or MDA3824011.1)

7. pyruvate:ferredoxin 2-oxidoreductase (CoA-acetylating), EC 1.2.7.-, 1.2.7.1
   CoA + Pyruvate + 2 Oxidizedferredoxin → CO2 + Acetyl-CoA + H+ + 2 Reducedferredoxin  (cytosol)
   Genes: MDA3822325.1 or MDA3822326.1 or MDA3822328.1

8. 2-Phospho-D-glycerate 2,3-phosphomutase, EC 5.4.2.1, 5.4.2.11, 5.4.2.12
   2-Phospho-D-glycerate ⇌ 3-Phosphoglycerate  (cytosol)
   Genes: MDA3824223.1 or MDA3821491.1

9. ATP:3-phospho-D-glycerate 1-phosphotransferase, EC 2.7.2.3
   3-Phosphoglycerate + ATP ⇌ 1,3-Bisphospho-D-glycerate + ADP  (cytosol)
   Genes: MDA3822579.1

10. Ethanol:NAD+ oxidoreductase, EC 1.1.1.1, 1.1.1.71
   Ethanol + NAD ⇌ NADH + H+ + Acetaldehyde  (cytosol)
   Genes: MDA3821900.1 or MDA3821302.1 or MDA3823332.1 or MDA3824282.1

11. Acetaldehyde:NAD+ oxidoreductase, EC 1.2.1.3, 1.2.1.5
   H2O + NAD + Acetaldehyde → NADH + Acetate + 2 H+  (cytosol)
   Genes: MDA3824290.1

12. Acetate:CoA ligase (ADP-forming), EC 6.2.1.13
   Acetate + ATP + CoA → ADP + Phosphate + Acetyl-CoA  (cytosol)
   Genes: MDA3823633.1 or MDA3822286.1

13. Acetaldehyde:NADP+ oxidoreductase, EC 1.2.1.3, 1.2.1.4, 1.2.1.5
   H2O + NADP + Acetaldehyde ⇌ NADPH + Acetate + 2 H+  (cytosol)
   Genes: MDA3821123.1

14. D-glucose 1-epimerase, EC 5.1.3.3
   D-Glucose ⇌ beta-D-Glucose  (cytosol)
   Genes: MDA3821354.1 or MDA3821352.1 or MDA3823710.1

Genes: MDA3822861.1, MDA3823633.1, MDA3822286.1, MDA3821695.1, MDA3824290.1, MDA3821823.1, MDA3822719.1, MDA3822579.1, MDA3824223.1, MDA3821491.1, MDA3821900.1, MDA3821302.1, MDA3823332.1, MDA3824282.1, MDA3824012.1, MDA3821356.1, MDA3821849.1, MDA3824011.1, MDA3821016.1, MDA3821123.1, MDA3821354.1, MDA3821352.1, MDA3823710.1, MDA3822325.1, MDA3822326.1, MDA3822328.1

Subsystem: Glycolysis / Gluconeogenesis